# Methane metabolism - Helicobacter pylori 2018
KEGG pathway hpw00680
Organism: Helicobacter pylori 2018 (Prokaryotes > Bacteria > Campylobacterota > Helicobacter)
Projected from a reference pathway through KEGG orthologs, so not all of it need apply to this organism.
Class: Metabolism > Energy metabolism

Methane is metabolized principally by methanotrophs and methanogens in the global carbon cycle. Methanotrophs consume methane as the only source of carbon, while methanogens produce methane as a metabolic byproduct. Methylotrophs, which are microorganisms that can obtain energy for growth by oxidizing one-carbon compounds, such as methanol and methane, are situated between methanotrophs and methanogens. Methanogens can obtain energy for growth by converting a limited number of substrates to methane under anaerobic conditions. Three types of methanogenic pathways are known: CO2 to methane, methanol to methane, and acetate to methane. Methanogens use 2-mercaptoethanesulfonate (CoM; coenzyme M) as the terminal methyl carrier in methanogenesis and have four enzymes for CoM biosynthesis. Coenzyme B-Coenzyme M heterodisulfide reductase (Hdr), requiring for the final reaction steps of methanogenic pathway, is divided into two types: cytoplasmic HdrABC in most methanogens and membrane-bound HdrED in Methanosarcina species. In methanotrophs and methyltrophs methane is oxidized to form formaldehyde, which is at the diverging point for further oxidation to CO2 for energy source and assimilation for biosynthesis. There are three pathways that convert formaldehyde to C2 or C3 compounds: serine pathway, ribulose monophosphate pathway, and xylulose monophosphate pathway. The first two pathways are found in prokaryotes and the third is found in yeast. As a special case of methylotrophs, various amines can be used as carbon sources in trimethylamine metabolism.

Serine biosynthesis, glycerate-3P => serine (module M00020, partly present):
(1) 3-Phospho-D-glycerate => 3-Phosphonooxypyruvate. 3-Phospho-D-glycerate + NAD+ <=> 3-Phosphonooxypyruvate + NADH + H+ (R01513, EC 1.1.1.95). Catalysed by D-3-phosphoglycerate dehydrogenase / 2-oxoglutarate reductase: serA (hp2018_1013).
(2) 3-Phosphonooxypyruvate => O-Phospho-L-serine. Reaction R04173. No gene is listed for this step.
(3) O-Phospho-L-serine => L-Serine. O-Phospho-L-serine + H2O <=> L-Serine + Orthophosphate (R00582, EC 3.1.3.3). Catalysed by phosphoserine phosphatase: serB (hp2018_0643).

Formaldehyde assimilation, xylulose monophosphate pathway (module M00344, partly present):
(1) Formaldehyde => Glycerone. Reaction R01440. No gene is listed for this step.
(2) Glycerone => Glycerone phosphate. Reaction R01011. No gene is listed for this step.
(3) Glycerone phosphate <=> D-Fructose 1,6-bisphosphate. D-Fructose 1,6-bisphosphate <=> Glycerone phosphate + D-Glyceraldehyde 3-phosphate (R01068, EC 4.1.2.13). Catalysed by fructose-bisphosphate aldolase, class II: hp2018_0183.
(4) D-Fructose 1,6-bisphosphate => D-Fructose 6-phosphate. D-Fructose 1,6-bisphosphate + H2O <=> D-Fructose 6-phosphate + Orthophosphate (R00762, EC 3.1.3.11). Catalysed by fructose-1,6-bisphosphatase I: fbp (hp2018_1488).

Further reactions:
* Glycine => L-Serine. 5,10-Methylenetetrahydrofolate + Glycine + H2O <=> Tetrahydrofolate + L-Serine (R00945, EC 2.1.2.1). Catalysed by glycine hydroxymethyltransferase: glyA (hp2018_0192).
* 2-Phospho-D-glycerate <=> Phosphoenolpyruvate. 2-Phospho-D-glycerate <=> Phosphoenolpyruvate + H2O (R00658, EC 4.2.1.11). Catalysed by enolase 1/2/3: eno (hp2018_0162).
* Acetate <=> Acetyl phosphate. ATP + Acetate <=> ADP + Acetyl phosphate (R00315, EC 2.7.2.1). Catalysed by acetate kinase: ackA (hp2018_0888).
* Acetyl phosphate <=> Acetyl-CoA. Acetyl-CoA + Orthophosphate <=> CoA + Acetyl phosphate (R00230, EC 2.3.1.8). Catalysed by phosphate acetyltransferase: hp2018_0889.
* L-Serine => 5,10-Methylenetetrahydromethanopterin. L-Serine + 5,6,7,8-Tetrahydromethanopterin <=> 5,10-Methylenetetrahydromethanopterin + Glycine + H2O (R09099, EC 2.1.2.1). Catalysed by glycine hydroxymethyltransferase: glyA.
* 2-Phospho-D-glycerate <=> 3-Phospho-D-glycerate (R01518, EC 5.4.2.12). Catalysed by 2,3-bisphosphoglycerate-independent phosphoglycerate mutase: pgm (hp2018_0958).
* Acetyl-CoA => Pyruvate. 2 Reduced ferredoxin + Acetyl-CoA + CO2 + 2 H+ <=> 2 Oxidized ferredoxin + Pyruvate + CoA (R01196, EC 1.2.7.1). Catalysed by pyruvate ferredoxin oxidoreductase alpha subunit: hp2018_1066; pyruvate ferredoxin oxidoreductase beta subunit: hp2018_1067; pyruvate ferredoxin oxidoreductase delta subunit: hp2018_1065; pyruvate ferredoxin oxidoreductase gamma subunit: hp2018_1064.
* Pyruvate => Phosphoenolpyruvate. ATP + Pyruvate + H2O <=> AMP + Phosphoenolpyruvate + Orthophosphate (R00199, EC 2.7.9.2). Catalysed by pyruvate, water dikinase: ppsA (hp2018_0129).
* Trimethylamine N-oxide => Trimethylamine. Trimethylamine + 2 Ferricytochrome c + H2O <=> Trimethylamine N-oxide + 2 Ferrocytochrome c + 2 H+ (R02560, EC 1.7.2.3). Catalysed by trimethylamine-N-oxide reductase (cytochrome c): hp2018_1003.
